Model Exported from COBRA Toolbox (Ampholyt/ppa-yli-comparison): One carbon pool by folate
Organism: Yarrowia lipolytica CLIB122
12 reactions and 10 genes.

1. 5,10-methylenetetrahydrofolate:NAD+ oxidoreductase (R0453), EC 1.5.1.15
   NAD+ + 5,10-Methylenetetrahydrofolate → NADH + 5,10-Methenyltetrahydrofolate  (cytoplasm)
   Genes: YALI0B12078g

2. 5,10-methylenetetrahydrofolate:NADP+ oxidoreductase (R0454), EC 1.5.1.5
   NADP+ + 5,10-Methylenetetrahydrofolate ⇌ NADPH + 5,10-Methenyltetrahydrofolate  (cytoplasm)
   Genes: YALI0E01056g or YALI0F30745g

3. 5,10-Methenyltetrahydrofolate 5-hydrolase (decyclizing) (R0455), EC 3.5.4.9
   H2O + 5,10-Methenyltetrahydrofolate ⇌ H+ + 10-Formyltetrahydrofolate  (cytoplasm)
   Genes: YALI0E01056g or YALI0F30745g

4. NO NAME (R0459), EC 2.1.2.2
   H2O + 5,10-Methenyltetrahydrofolate + 5-Phosphoribosylglycinamide → 2 H+ + Tetrahydrofolate + 5-Phosphoribosyl-N-formylglycinamide  (cytoplasm)
   Genes: YALI0D03069g

5. Formate:tetrahydrofolate ligase (ADP-forming) (R0452), EC 6.3.4.3
   ATP + Formate + Tetrahydrofolate → ADP + Orthophosphate + 10-Formyltetrahydrofolate  (cytoplasm)
   Genes: YALI0E01056g or YALI0F30745g

6. S-Aminomethyldihydrolipoylprotein:(6S)-tetrahydrofolate aminomethyltransferase (ammonia-forming) (R1426), EC 2.1.2.10
   H2O + 5,10-Methenyltetrahydrofolate → H+ + 5-Formyltetrahydrofolate  (cytoplasm)
   Genes: YALI0F02849g

7. 5-Formyltetrahydrofolate cyclo-ligase (ADP-forming) (R0457), EC 6.3.3.2
   ATP + 5-Formyltetrahydrofolate → ADP + Orthophosphate + 5,10-Methenyltetrahydrofolate  (cytoplasm)
   Genes: YALI0D01309g

8. 10-Formyltetrahydrofolate:5'-phosphoribosylglycinamide formyltransferase (R1541), EC 2.7.1.23
   H2O + 5,10-Methenyltetrahydrofolate + 5-Phosphoribosylglycinamide → Tetrahydrofolate + 5-Phosphoribosyl-N-formylglycinamide  (cytoplasm)
   Genes: YALI0E27874g

9. S-Aminomethyldihydrolipoylprotein:(6S)-tetrahydrofolate aminomethyltransferase (ammonia-forming) (R0456), EC 2.1.2.10
   H2O + 5,10-Methenyltetrahydrofolate → H+ + 5-Formyltetrahydrofolate  (mitochondrion)
   Genes: YALI0F02849g

10. 10-Formyltetrahydrofolate:L-methionyl-tRNA N-formyltransferase (R0458), EC 2.1.2.9
   10-Formyltetrahydrofolate + L-Methionyl-tRNA → H+ + Tetrahydrofolate + N-Formylmethionyl-tRNA  (mitochondrion)
   Genes: YALI0F06820g

11. 5-methyltetrahydrofolate:NAD+ oxidoreductase (R0460), EC 1.5.1.20
   NADH + 2 H+ + 5,10-Methylenetetrahydrofolate → NAD+ + 5-Methyltetrahydrofolate  (cytoplasm)
   Genes: YALI0B00572g or YALI0B14465g

12. 5-methyltetrahydrofolate:NADP+ oxidoreductase (R0461), EC 1.5.1.20
   2 H+ + NADPH + 5,10-Methylenetetrahydrofolate → NADP+ + 5-Methyltetrahydrofolate  (cytoplasm)
   Genes: YALI0B00572g or YALI0B14465g

Genes: YALI0E01056g, YALI0F30745g, YALI0B12078g, YALI0F02849g, YALI0D01309g, YALI0F06820g, YALI0D03069g, YALI0B00572g, YALI0B14465g, YALI0E27874g